76123.5 (emmamglass/ProbioticsAndWomensHealth), a genome-scale metabolic model of Hoylesella enoeca: subsystems with one or two reactions
The model file names no subsystems; reactions are grouped by the subsystem or pathway that their identifiers have in BiGG, VMH, KEGG or MetaCyc, so a group may be only a fragment of its pathway.
Gene identifiers with a prefix, such as peo:AS203_09155, appear to be sequence matches in KEGG and can belong to other species.

Carbon fixation in photosynthetic organisms
- D-fructose-6-phosphate + Glyceraldehyde3-phosphate <=> D-Xylulose5-phosphate + D-Erythrose4-phosphate in the cytosol. Transketolase, Putative (EC 2.2.1.1), encoded by peo:AS203_09155.
- Glycerone-phosphate + D-Erythrose4-phosphate <=> Sedoheptulose 1,7-bisphosphate in the cytosol. Sedoheptulose 1,7-Bisphosphate D-Glyceraldehyde-3-Phosphate-Lyase (EC 4.1.2.-, 4.1.2.13), encoded by peo:AS203_00030 or peo:AS203_01630.

beta-alanine biosynthesis II
- CoA + ATP + Propionate => Propionyl-CoA + PPi + AMP + H+ in the cytosol. Propionate--Coa Ligase (EC 6.2.1.1, 6.2.1.17), encoded by rch:RUM_09930 or peo:AS203_10870.

lactose degradation II
- 3-Ketolactose + H2O <=> beta-D-Glucose + 3-Keto-beta-D-galactose in the cytosol. 3-Ketolactose Hydrolase (EC 3.2.1.23), encoded by pbk:Back11_57910 or peo:AS203_11260 or alus:STSP2_02529 or lrs:PX52LOC_03356 or peo:AS203_11800 or chg:AXF12_02495.

N-Glycan biosynthesis
- GDP-mannose + Dolichyl phosphate + H+ <=> Dolichyl phosphate D-mannose + GDP in the cytosol. GDPmannose:dolichyl-phosphate O-beta-D-mannosyltransferase (EC 2.4.1.83), encoded by mett:CIT01_10190 or tvo:TVG0887952 or asul:DFR86_08070 or peo:AS203_09795.

Taurine and hypotaurine metabolism
- Phosphate + Acetyl-CoA <=> Acetylphosphate + CoA in the cytosol. Acetyl-Coa:Phosphate Acetyltransferase (EC 2.3.1.8), encoded by peo:AS203_00185.
- ATP + Acetate <=> ADP + Acetylphosphate in the cytosol. Acetate Kinase (Ec:2.7.2.1) (EC 2.7.2.15), encoded by peo:AS203_00190.

Glycosphingolipid biosynthesis - ganglio series
- GM2 + H2O <=> N-Acetyl-beta-D-galactosamine + GM3 in the cytosol. N-Acetyl-D-galactosaminyl-(N-acetylneuraminyl)-D-galactosyl-D- glucosylceramide N-acetylhexosaminohydrolase (EC 3.2.1.52), encoded by ark:D6B99_12610 or gdj:Gdia_1396 or peo:AS203_03695 or mrub:DEO27_011505 or peo:AS203_07780 or peo:AS203_06350.

Tryptophan metabolism
- o-Aminomuconate + H2O => 4-Oxalocrotonate + NH3 in the cytosol. 2-Aminomuconate Aminohydrolase (EC 3.5.99.5), encoded by wma:WM2015_1462.
- Indole-3-acetamide + H2O => Indoleacetate + NH3 in the cytosol. Indole Acetamide Hydrolase (EC 3.5.1.4), encoded by lagg:B0E33_10030 or vei:Veis_0353.

Styrene degradation
- Acrylamide + H2O => Acrylate + NH3 in the cytosol. Acrylamidase (EC 3.5.1.4), encoded by lagg:B0E33_10030 or vei:Veis_0353.

Aminobenzoate degradation
- Benzamide + H2O => Benzoate + NH3 in the cytosol. Acylamide aminohydrolase (EC 3.5.1.4), encoded by lagg:B0E33_10030 or vei:Veis_0353.
- Vanillin + H2O + NAD <=> Vanillate + NADH + 2 H+ in the cytosol. vanillin:NAD oxidoreductase (EC 1.2.1.67), encoded by pstg:E8M01_18255.

Fluorobenzoate degradation
- 5-Fluoromuconolactone + H2O <=> F- + 2 H+ + Maleylacetate in the cytosol. 5-fluoromuconolactone lactonohydrolase (EC 3.1.1.45), encoded by thc:TCCBUS3UF1_17280 or sand:H3309_06315 or llu:AKJ09_01258.
- 4-Fluoromuconolactone + H2O <=> 2 H+ + F- + Maleylacetate in the cytosol. 4-fluoromuconolactone lactonohydrolase (EC 3.1.1.45), encoded by thc:TCCBUS3UF1_17280 or sand:H3309_06315 or llu:AKJ09_01258.

superpathway of seleno-compound metabolism
- Selenide + O-Acetyl-L-serine <=> Selenocysteine + Acetate in the cytosol. O3-Acetyl-L-serine acetate-lyase (adding hydrogen sulfide) (EC 2.5.1.47), encoded by pfla:Pflav_073950.

C5-Branched dibasic acid metabolism
- Itaconate + ATP + CoA <=> Itaconyl-CoA + ADP + Phosphate in the cytosol. Itaconate--CoA ligase (ADP-forming) (EC 6.2.1.5), encoded by peo:AS203_11990 or peo:AS203_11995.

Arachidonic acid metabolism
- 15(S)-HPETE + 2 GSH => Oxidized glutathione + 15(S)-HETE + H2O in the cytosol. Glutathione: 15-HPETE oxidoreductase (EC 1.11.1.9), encoded by peo:AS203_04490 or cmr:Cycma_4623.
- 5(S)-HPETE + 2 GSH => 5-HETE + H2O + Oxidized glutathione in the cytosol. Glutathione: 5-HPETE oxidoreductase (EC 1.11.1.9), encoded by peo:AS203_04490 or cmr:Cycma_4623.

Biosynthesis of ansamycins
- Aminofructose 6-phosphate + ribose-5-phosphate <=> Iminoerythrose 4-phosphate + Sedoheptulose7-phosphate in the cytosol. 1-deoxy-1-imino-D-erythrose 4-phosphate synthase (EC 2.2.1.1), encoded by peo:AS203_09155.

Cyanoamino acid metabolism
- H2O + (R)-Prunasin <=> Mandelonitrile + ALPHA-D-GLUCOSE in the cytosol. (R)-Prunasin beta-D-glucohydrolase (EC 3.2.1.118), encoded by peo:AS203_04375 or boa:Bovatus_02460 or peo:AS203_10110.
- (R)-Prunasin + ALPHA-D-GLUCOSE <=> (R)-Amygdalin + H2O in the cytosol. amygdalin beta-glucosidase (EC 3.2.1.117), encoded by peo:AS203_04375 or boa:Bovatus_02460 or peo:AS203_10110.

Phenylpropanoid biosynthesis
- beta-D-Glucosyl-2-coumarinate + H2O <=> 2-Coumarinate + beta-D-Glucose in the cytosol. Beta-D-Glucosyl-2-Coumarinate Glucohydrolase (EC 3.2.1.21), encoded by peo:AS203_04375 or boa:Bovatus_02460 or peo:AS203_10110.
- 5-Hydroxyferuloyl-CoA + S-Adenosyl-L-methionine <=> Sinapoyl-CoA + S-Adenosyl-homocysteine + H+ in the cytosol. S-Adenosyl-L-Methionine:Caffeoyl-Coa 3-O-Methyltransferase (EC 2.1.1.104), encoded by peo:AS203_07160.

Rapoport-Luebering glycolytic shunt
- DPG + H2O <=> 2-Phospho-D-glycerate + Phosphate in the cytosol. Mipp1 (EC 3.1.3.80), encoded by fpp:FPB0191_00112.

1D-myo-inositol hexakisphosphate biosynthesis III (Spirodela polyrrhiza)
- L-Inositol + ATP <=> Inositol 3-phosphate + ADP + H+ in the cytosol. Myo-Inositol 1-Kinase (EC 2.7.1.64), encoded by mel:Metbo_2176.

Biosynthesis of unsaturated fatty acids
- 3-Oxostearoyl-CoA + NADPH + H+ <=> 3-Hydroxystearoyl-CoA + NADP in the cytosol. rxn07573 (EC 1.1.1.-), encoded by dwd:DSCW_59060 or peo:AS203_09605 or peo:AS203_01560 or peo:AS203_11610.

molybdenum cofactor biosynthesis
- Molybdate + 5'-O-{[({[(5aR,8R,9aR)-2-amino-4-oxo-6-sulfanyl-7-sulfido-3,5,5a,8,9a,10-hexahydro-4H-pyrano[3,2-g]pteridin-8-yl]methoxy}phosphinato)oxy]phosphinato}adenosine + H+ <=> Mo-molybdopterin + H2O + AMP in the cytosol. Adenylyl-Molybdopterin:Molybdate Molybdate Transferase (Amp-Forming) (EC 2.10.1.1), encoded by aai:AARI_04680 or iva:Isova_2221.

Kdo transfer to lipid IVA III (Chlamydia)
- CMP-KDO + kdo2-lipid iva <=> Kdo3-lipid IVA + CMP + H+ in the cytosol. Cmp-3-Deoxy-D-Manno-Oct-2-Ulosonate:(Kdo)2-Lipid Iva 3-Deoxy-D-Manno-Oct-2-Ulosonate Transferase [(2->8) Glycosidic Bond-Forming] (EC 2.4.99.14), encoded by hor:Hore_18890 or peo:AS203_11215.

pyruvate fermentation to acetate and lactate I
- NAD + CoA + Pyruvate <=> NADH + CO2 + Acetyl-CoA in the cytosol. Pyruvate Dehydrogenase (EC 1.2.1.-, 1.2.1.M10, 1.2.4.1), encoded by peo:AS203_07195.

superpathway of cytosolic glycolysis (plants), pyruvate dehydrogenase and TCA cycle
- NAD + CoA + 2-Oxoglutarate <=> NADH + CO2 + Succinyl-CoA in the cytosol. 2-Oxoglutarate dehydrogenase complex (EC 1.2.1.M9, 1.2.4.2, 1.8.1.4), encoded by peo:AS203_07195.

dTDP-3-acetamido-alpha-D-fucose biosynthesis
- dTDP-3-amino-3,6-dideoxy-alpha-D-galactopyranose + 2-Oxoglutarate <=> TDP-3-keto-6-deoxy--alphaD-galactose + L-Glutamate in the cytosol. Dtdp-3-Amino-3,6-Dideoxy-Alpha-D-Galactopyranose:2-Oxoglutarate Aminotransferase (EC 2.6.1.90), encoded by ag:AAS55722.

enterobacterial common antigen biosynthesis
- UDP-N-acetylglucosamine + Undecaprenylphosphate <=> Undecaprenyl diphospho N-acetyl-glucosamine + UMP in the cytosol. Udp-N-Acetyl-D-Glucosamine:Undecaprenyl-Phosphate N-Acetyl-D-Glucosamine Phosphotransferase (EC 2.7.8.33), encoded by ffa:FFWV33_16615 or peo:AS203_01470 or gur:Gura_3046.

Ascorbate and aldarate metabolism
- L-Ascorbate 6-phosphate + H2O <=> 3-keto-L-gulonate-6-phosphate in the cytosol. L-ascorbate 6-phosphate lactonase (EC 3.1.1.-), encoded by meku:HUW50_17530.

Caprolactam degradation
- N-Cyclohexylformamide + H+ <=> Cyclohexyl isocyanide + H2O in the cytosol. N-cyclohexylformamide hydro-lyase (EC 4.2.1.103), encoded by rgl:CS053_12030 or rhz:RHPLAN_36830.

Tyrosine metabolism
- 3-Fumarylpyruvate + H2O => Pyruvate + H+ + Fumarate in the cytosol. 3-Fumarylpyruvate Fumarylhydrolase (EC 3.7.1.-, 3.7.1.20, 3.7.1.5), encoded by bfb:VU15_18020.

superpathway of (Kdo)2-lipid A biosynthesis
- D-Ribulose5-phosphate <=> D-Arabinose5-phosphate in the cytosol. D-Arabinose-5-Phosphate Aldose-Ketose-Isomerase (EC 5.3.1.13), encoded by peo:AS203_09775.

Phosphonate and phosphinate metabolism
- Ciliatine + Pyruvate <=> Phosphonoacetaldehyde + L-Alanine in the cytosol. (2-Aminoethyl)phosphonate:pyruvate aminotransferase (EC 2.6.1.37), encoded by tab:CIG75_15890.

Polyketide sugar unit biosynthesis
- dTDP-4-amino-4,6-dideoxy-D-glucose + 2-Oxoglutarate <=> L-Glutamate + dTDP-4-oxo-6-deoxy-D-glucose in the cytosol. dTDP-4-amino-4,6-dideoxy-D-glucose:2-oxoglutarate aminotransferase (EC 2.6.1.33), encoded by shw:Sputw3181_1468.

Polycyclic aromatic hydrocarbon degradation
- Phthalate-4,5-cis-dihydrodiol + NAD => 4,5-Dihydroxyphthalate + NADH + H+ in the cytosol. Cis-4,5-Dihydroxycyclohexa-1(6),2-Diene-1,2-Dicarboxylate:Nad+ Oxidoreductase (EC 1.3.1.64), encoded by chrb:DK843_20170.

nitrogen fixation II (flavodoxin)
- 6 Reduced-flavodoxins + H2O + ATP + 7 H+ + N2 <=> 6 Oxidized-flavodoxins + ADP + Phosphate + 2 NH3 in the cytosol. Reduced Flavodoxin:Dinitrogen Oxidoreductase (Atp-Hydrolysing) (EC 1.19.6.1), no gene assigned.

L-lysine biosynthesis I
- Pyruvate + L-Aspartate4-semialdehyde => Dihydrodipicolinate + 2 H2O + H+ in the cytosol. L-Aspartate-4-Semialdehyde Hydro-Lyase (Adding Pyruvate And Cyclizing) (EC 4.2.1.52), no gene assigned.

nitrate reduction I (denitrification)
- Nitrite [extracellular] + Nitrate [extracellular] <=> Nitrite [cytosol] + Nitrate [cytosol]. Trans-Rxn0-239.Cp, no gene assigned.

nitrite-dependent anaerobic methane oxidation
- 2 NO <=> O2 + N2 in the cytosol. R09996, no gene assigned.

capsaicin biosynthesis
- Isobutyryl-CoA + 9 NADPH + 8 H+ + 2 Malonyl-acyl-carrierprotein- <=> (E)-8-methyl-6-nonenoate + 5 H2O + 9 NADP + CoA + 2 ACP in the cytosol. rxn41088_c, no gene assigned.
- 3 H2O + H+ + Isobutyryl-CoA + 2 Malonyl-acyl-carrierprotein- <=> 4 O2 + CoA + 2 ACP + (E)-8-methyl-6-nonenoate in the cytosol. RXN-8926, no gene assigned.

superpathway of phospholipid biosynthesis I (bacteria)
- Glycerol-3-phosphate + strcoa <=> CoA + 1-octadecanoyl-sn-glycerol 3-phosphate in the cytosol. Rxnqt-4383.M (EC 2.3.1.15), no gene assigned.

iron reduction and absorption
- 2 Fe2+ [extracellular] <=> 2 Fe2+ [cytosol]. RXN-9458.ce, no gene assigned.

Valine, leucine and isoleucine biosynthesis
- Pyruvate + H+ + 2-Oxobutyrate <=> CO2 + 2-Aceto-2-hydroxybutanoate in the cytosol. Pyruvate:2-Oxobutanoate Acetaldehydetransferase (Decarboxylating) (EC 2.2.1.6), no gene assigned.

assimilatory sulfate reduction II
- 6 Oxidized-ferredoxins + 3 H2O + H2S <=> 6 Reduced-ferredoxins + 6 H+ + Sulfite in the cytosol. SULFITE-REDUCTASE-FERREDOXIN-RXN (EC 1.8.7.1), no gene assigned.

1,3-propanediol biosynthesis (engineered)
- D-Glucose [extracellular] + H+ [extracellular] <=> D-Glucose [cytosol] + H+ [cytosol]. D-glucose transport in via proton symport, no gene assigned.